TBepimetabat3475Balanced (celawson87/reverseEcology): Peptidoglycan Biosynthesis|Peptidoglycan Biosynthesis 2
Organism: an organism or community that the file does not name
7 reactions and 5 genes.

- ATP + L-Alanine + UDP-MurNAc -> ADP + H+ + Phosphate + UDP-N-acetylmuramoyl-L-alanine in the cytoplasm. UDP-N-acetylmuramate:L-alanine ligase (ADP-forming) (EC 6.3.2.8), encoded by kb|g.236063.CDS.774.
- ATP + D-Glutamate + UDP-N-acetylmuramoyl-L-alanine -> ADP + H+ + Phosphate + UDP-N-acetylmuramoyl-L-alanyl-D-glutamate in the cytoplasm. UDP-N-acetylmuramoyl-L-alanine:D-glutamate ligase(ADP-forming) (EC 6.3.2.9), encoded by kb|g.236063.CDS.777.
- UDP-N-acetylmuramoyl-L-alanyl-D-glutamyl-6-carboxy-L-lysyl-D-alanyl- D-alanine + Undecaprenylphosphate <-> UMP + Undecaprenyl-diphospho-N-acetylmuramoyl-L-alanyl-D-glutamyl-meso-2-6-diaminopimeloyl-D-alanyl-D-alanine in the cytoplasm. UDPMurAc(oyl-L-Ala-D-gamma-Glu-L-Lys-D-Ala-D-Ala):undecaprenyl- (EC 2.7.8.13), encoded by kb|g.236063.CDS.778.
- Undecaprenylphosphate + UDPMurAc(oyl-L-Ala-D-gamma-Glu-L-Lys-D-Ala-D-Ala) <-> UMP + MurAc(oyl-L-Ala-D-gamma-Glu-L-Lys-D-Ala-D-Ala)-diphospho- undecaprenol in the cytoplasm. UDPMurAc(oyl-L-Ala-D-gamma-Glu-L-Lys-D-Ala-D-Ala):undecaprenyl- (EC 2.7.8.13), encoded by kb|g.236063.CDS.778.
- UDP-N-acetylglucosamine + MurAc(oyl-L-Ala-D-gamma-Glu-L-Lys-D-Ala-D-Ala)-diphospho- undecaprenol <-> UDP + Undecaprenyl-diphospho-N-acetylmuramoyl-(N-acetylglucosamine)-L-alanyl-gamma-D-glutamyl-L-lysyl-D-alanyl-D-alanine in the cytoplasm. UDP-N-acetylglucosamine-N-acetylmuramyl-(pentapeptide)pyrophosphoryl-undecaprenol N-acetylglucosamine transferase (EC 2.4.1.227), encoded by kb|g.236063.CDS.775.
- UDP-N-acetylglucosamine + Undecaprenyl-diphospho-N-acetylmuramoyl-L-alanyl-D-glutamyl-meso-2-6-diaminopimeloyl-D-alanyl-D-alanine <-> UDP + Undecaprenyl-diphospho-N-acetylmuramoyl--N-acetylglucosamine-L-ala-D-glu-meso-2-6-diaminopimeloyl-D-ala-D-ala in the cytoplasm. UDP-N-acetylglucosamine-N-acetylmuramyl-(pentapeptide)pyrophosphoryl-undecaprenol N-acetylglucosamine transferase (EC 2.4.1.227), encoded by kb|g.236063.CDS.775.
- ATP + 2 D-Alanine -> ADP + H+ + Phosphate + Ala-Ala in the cytoplasm. D-AlanineD-Alanine ligase (ADP-forming) (EC 6.3.2.4), encoded by kb|g.236063.CDS.75.

Genes: kb|g.236063.CDS.774, kb|g.236063.CDS.777, kb|g.236063.CDS.775, kb|g.236063.CDS.778, kb|g.236063.CDS.75